output_pathwaytools_HS (PaulineGHG/aucomana): TCA cycle II (plants and fungi)
Organism: an organism or community that the file does not name
8 reactions and 16 genes.

1. 2-oxoglutarate dehydrogenase complex (2OXOGLUTARATEDEH-RXN)
   2-oxoglutarate + CoA + NAD+ -> succinyl-CoA + CO2 + NADH  (cytosol)
   Genes: (CP000802_1_0120) or (CP000802_1_0772)

2. succinate-CoA ligase (SUCCCOASYN-RXN)
   succinate + CoA + ATP <-> succinyl-CoA + ADP + phosphate  (cytosol)
   Genes: (CP000802_1_0774) or (CP000802_1_0773)

3. fumarate hydratase (FUMHYDR-RXN)
   (S)-malate <-> H2O + fumarate  (cytosol)
   Genes: (CP000802_1_1678) or (CP000802_1_4362) or (CP000802_1_1679)

4. fumarate reductase, iron-sulfur protein (RXN-14971)
   an electron-transfer quinone + succinate <-> an electron-transfer quinol + fumarate  (cytosol)
   Genes: (CP000802_1_4396) or (CP000802_1_4397) or (CP000802_1_0770)

5. malate/L-lactate dehydrogenase (MALATE-DEH-RXN)
   (S)-malate + NAD+ <-> oxaloacetate + NADH + H+  (cytosol)
   Genes: (CP000802_1_1557) or (CP000802_1_3427) or (CP000802_1_0853)

6. citrate (Si)-synthase (CITSYN-RXN)
   acetyl-CoA + H2O + oxaloacetate -> citrate + CoA + H+  (cytosol)
   Genes: CP000802_1_0766

7. aconitate hydratase 1 (ACONITATEDEHYDR-RXN)
   citrate <-> cis-aconitate + H2O  (cytosol)
   Genes: (CP000802_1_0122) or (CP000802_1_1380)

8. cis-aconitate hydratase (ACONITATEHYDR-RXN)
   cis-aconitate + H2O <-> D-threo-isocitrate  (cytosol)
   Genes: (CP000802_1_0122) or (CP000802_1_1380)

Genes: CP000802_1_0120, CP000802_1_0772, CP000802_1_0122, CP000802_1_1380, CP000802_1_0766, CP000802_1_1678, CP000802_1_4362, CP000802_1_1679, CP000802_1_1557, CP000802_1_3427, CP000802_1_0853, CP000802_1_4396, CP000802_1_4397, CP000802_1_0770, CP000802_1_0774, CP000802_1_0773